A KEGG organism pathway
Organism: Cupriavidus sp. USMAA2-4 (Prokaryotes > Bacteria > Betaproteobacteria > Cupriavidus)
The steps and any description are KEGG's general ones. This genome's genes are matched to them by orthology.

Reaction sequence 1:
1. D-Fructose 6-phosphate + D-Glyceraldehyde 3-phosphate <=> D-Erythrose 4-phosphate + D-Xylulose 5-phosphate (R01067, EC 2.2.1.1). Catalysed by transketolase: BKK79_13925, BKK79_15385, BKK79_15390.
2. D-Erythrose 4-phosphate + D-Fructose 6-phosphate <=> Sedoheptulose 7-phosphate + D-Glyceraldehyde 3-phosphate. Sedoheptulose 7-phosphate + D-Glyceraldehyde 3-phosphate <=> D-Erythrose 4-phosphate + D-Fructose 6-phosphate (R08575, EC 2.2.1.2). Catalysed by transaldolase: BKK79_18330.
3. Sedoheptulose 7-phosphate + D-Glyceraldehyde 3-phosphate <=> D-Ribose 5-phosphate + D-Xylulose 5-phosphate (R01641, EC 2.2.1.1). Catalysed by transketolase: BKK79_13925, BKK79_15385, BKK79_15390.
4. D-Xylulose 5-phosphate <=> D-Ribulose 5-phosphate. D-Ribulose 5-phosphate <=> D-Xylulose 5-phosphate (R01529, EC 5.1.3.1). Catalysed by ribulose-phosphate 3-epimerase: BKK79_13245.
5. D-Ribulose 5-phosphate <=> D-Ribose 5-phosphate. D-Ribose 5-phosphate <=> D-Ribulose 5-phosphate (R01056, EC 5.3.1.6). Catalysed by ribose 5-phosphate isomerase A: BKK79_18335.

Reaction sequence 2:
1. beta-D-Glucose 6-phosphate => D-Glucono-1,5-lactone 6-phosphate. beta-D-Glucose 6-phosphate + NADP+ <=> D-Glucono-1,5-lactone 6-phosphate + NADPH + H+ (R02736, EC 1.1.1.363, 1.1.1.49). Catalysed by glucose-6-phosphate 1-dehydrogenase: BKK79_21985, BKK79_25230.
2. D-Glucono-1,5-lactone 6-phosphate => 6-Phospho-D-gluconate. D-Glucono-1,5-lactone 6-phosphate + H2O <=> 6-Phospho-D-gluconate (R02035, EC 3.1.1.31). Catalysed by 6-phosphogluconolactonase: BKK79_25225.
3. 6-Phospho-D-gluconate => 2-Dehydro-3-deoxy-6-phospho-D-gluconate. 6-Phospho-D-gluconate <=> 2-Dehydro-3-deoxy-6-phospho-D-gluconate + H2O (R02036, EC 4.2.1.12). Catalysed by phosphogluconate dehydratase: BKK79_04120, BKK79_25250.
4. 2-Dehydro-3-deoxy-6-phospho-D-gluconate <=> D-Glyceraldehyde 3-phosphate + Pyruvate (R05605, EC 4.1.2.14). Catalysed by 2-dehydro-3-deoxyphosphogluconate aldolase / (4S)-4-hydroxy-2-oxoglutarate aldolase: BKK79_31675.

Reaction sequence 3 (genes listed for only part of it):
1. beta-D-Glucose 6-phosphate => D-Glucono-1,5-lactone 6-phosphate. Reaction R02736 (BKK79_21985, BKK79_25230), as in step 1 of reaction sequence 2. Alternatively: beta-D-Glucose 6-phosphate + NAD+ <=> D-Glucono-1,5-lactone 6-phosphate + NADH + H+ (R10907, EC 1.1.1.363). Catalysed by glucose-6-phosphate 1-dehydrogenase: BKK79_21985, BKK79_25230.
2. D-Glucono-1,5-lactone 6-phosphate => 6-Phospho-D-gluconate. Reaction R02035 (BKK79_25225), as in step 2 of reaction sequence 2.
3. 6-Phospho-D-gluconate => D-Ribulose 5-phosphate. Reaction R01528 or R10221. No gene is listed for this step.
4. D-Ribulose 5-phosphate <=> D-Xylulose 5-phosphate. Reaction R01529 (BKK79_13245), as in step 4 of reaction sequence 1.
5. From the product of step 3: D-Ribulose 5-phosphate <=> D-Ribose 5-phosphate. Reaction R01056 (BKK79_18335), as in step 5 of reaction sequence 1.
6. D-Ribose 5-phosphate + D-Xylulose 5-phosphate <=> Sedoheptulose 7-phosphate + D-Glyceraldehyde 3-phosphate. Reaction R01641 (BKK79_13925, BKK79_15385, BKK79_15390), as in step 3 of reaction sequence 1.
7. Sedoheptulose 7-phosphate + D-Glyceraldehyde 3-phosphate <=> D-Erythrose 4-phosphate + D-Fructose 6-phosphate. Reaction R08575 (BKK79_18330), as in step 2 of reaction sequence 1.
8. D-Erythrose 4-phosphate + D-Xylulose 5-phosphate <=> D-Fructose 6-phosphate + D-Glyceraldehyde 3-phosphate. Reaction R01067 (BKK79_13925, BKK79_15385, BKK79_15390), as in step 1 of reaction sequence 1.
9. D-Fructose 6-phosphate <=> alpha-D-Glucose 6-phosphate. alpha-D-Glucose 6-phosphate <=> D-Fructose 6-phosphate (R13199, EC 5.3.1.9). Catalysed by glucose-6-phosphate isomerase: BKK79_01200, BKK79_21980.
10. alpha-D-Glucose 6-phosphate <=> beta-D-Glucose 6-phosphate (R02739, EC 5.3.1.9). Catalysed by glucose-6-phosphate isomerase: BKK79_01200, BKK79_21980.

Further reactions:
* D-Fructose 1,6-bisphosphate <=> D-Glyceraldehyde 3-phosphate. D-Fructose 1,6-bisphosphate <=> Glycerone phosphate + D-Glyceraldehyde 3-phosphate (R01068, EC 4.1.2.13). Catalysed by fructose-bisphosphate aldolase, class I: BKK79_21320; fructose-bisphosphate aldolase, class II: BKK79_07495.
* D-Ribose 5-phosphate <=> 5-Phospho-alpha-D-ribose 1-diphosphate. ATP + D-Ribose 5-phosphate <=> AMP + 5-Phospho-alpha-D-ribose 1-diphosphate (R01049, EC 2.7.6.1). Catalysed by ribose-phosphate pyrophosphokinase: BKK79_08685.
* 2-Dehydro-3-deoxy-D-gluconate => 2-Dehydro-3-deoxy-6-phospho-D-gluconate. ATP + 2-Dehydro-3-deoxy-D-gluconate <=> ADP + 2-Dehydro-3-deoxy-6-phospho-D-gluconate (R01541, EC 2.7.1.45). Catalysed by 2-dehydro-3-deoxygluconokinase: BKK79_31670.
* D-Fructose 1,6-bisphosphate => D-Fructose 6-phosphate. D-Fructose 1,6-bisphosphate + H2O <=> D-Fructose 6-phosphate + Orthophosphate (R00762, EC 3.1.3.11). Catalysed by fructose-1,6-bisphosphatase I: BKK79_05180.
* alpha-D-Glucose 6-phosphate <=> beta-D-Fructose 6-phosphate (R02740, EC 5.3.1.9). Catalysed by glucose-6-phosphate isomerase: BKK79_01200, BKK79_21980.
* D-Gluconic acid => 6-Phospho-D-gluconate. ATP + D-Gluconic acid <=> ADP + 6-Phospho-D-gluconate (R01737, EC 2.7.1.12). Catalysed by gluconokinase: BKK79_04115.
* D-Gluconic acid <=> 2-Keto-D-gluconic acid. D-Gluconic acid + NADP+ <=> 2-Keto-D-gluconic acid + NADPH + H+ (R01739, EC 1.1.1.215). Catalysed by glyoxylate/hydroxypyruvate/2-ketogluconate reductase: BKK79_17260.
* D-Glycerate => 2-Phospho-D-glycerate. D-Glycerate + ATP <=> 2-Phospho-D-glycerate + ADP (R08572, EC 2.7.1.165). Catalysed by glycerate 2-kinase: BKK79_08160, BKK79_11760.
* D-Glucono-1,5-lactone => D-Gluconic acid. D-Glucono-1,5-lactone + H2O <=> D-Gluconic acid (R01519, EC 3.1.1.17). Catalysed by gluconolactonase: BKK79_22355.
* alpha-D-Ribose 1-phosphate <=> D-Ribose 5-phosphate (R01057, EC 5.4.2.2). Catalysed by phosphomannomutase / phosphoglucomutase: BKK79_06730, BKK79_15435.
* D-Ribose 1,5-bisphosphate => 5-Phospho-alpha-D-ribose 1-diphosphate. D-Ribose 1,5-bisphosphate + ATP <=> 5-Phospho-alpha-D-ribose 1-diphosphate + ADP (R06836, EC 2.7.4.23). Catalysed by ribose 1,5-bisphosphokinase: BKK79_34580.

This pathway is Pentose phosphate pathway - Cupriavidus sp. USMAA2-4.
KEGG pathway cuu00030
Class: Metabolism > Carbohydrate metabolism

The pentose phosphate pathway is a process of glucose turnover that produces NADPH as reducing equivalents and pentoses as essential parts of nucleotides. There are two different phases in the pathway. One is irreversible oxidative phase in which glucose-6P is converted to ribulose-5P by oxidative decarboxylation, and NADPH is generated. The other is reversible non-oxidative phase in which phosphorylated sugars are interconverted to generate xylulose-5P, ribulose-5P, and ribose-5P. Phosphoribosyl pyrophosphate (PRPP) formed from ribose-5P is an activated compound used in the biosynthesis of histidine and purine/pyrimidine nucleotides. This pathway map also shows the Entner-Doudoroff pathway where 6-P-gluconate is dehydrated and then cleaved into pyruvate and glyceraldehyde-3P.

Modules complete in this genome:
* PRPP biosynthesis, ribose-5P => PRPP (M00005)
* Pentose phosphate pathway, non-oxidative phase, fructose-6P => ribose-5P (M00007)
* Entner-Doudoroff pathway, glucose-6P => glyceraldehyde-3P + pyruvate (M00008)
